One subsystem of Alcanivorax-pacificus (paromita98/RECONSTRUCTION-OF-GENOME-SCALE-METABOLIC-MODEL), a genome-scale metabolic model of Isoalcanivorax pacificus: 5 reactions and 2 genes.

1. 3-cis-Dodecenoyl-CoA delta3-cis-delta2-trans-isomerase, EC 5.3.3.8
   (3Z)-Dodecenoyl-CoA <=> H+ + (2E)-Dodecenoyl-CoA  (cytosol)
   Genes: NZ_CP004387_1_2463094_2461097 or NZ_CP004387_1_2848754_2850901

2. cis,cis-3,6-Dodecadienoyl-CoA delta3-cis-delta2-trans-isomerase, EC 5.3.3.8
   cis,cis-3,6-Dodecadienoyl-CoA <=> trans,cis-Lauro-2,6-dienoyl-CoA  (cytosol)
   Genes: NZ_CP004387_1_2463094_2461097 or NZ_CP004387_1_2848754_2850901

3. hexadecenoyl-coa cis-trans isomerization, EC 5.3.3.8
   Hexadecenoyl-CoA => H+ + (2E)-Hexadecenoyl-CoA  (cytosol)
   Genes: NZ_CP004387_1_2463094_2461097 or NZ_CP004387_1_2848754_2850901

4. Octadecenoyl-coa cis-trans isomerization, EC 5.3.3.8
   Octadecenoyl-CoA => (2E)-Octadecenoyl-CoA  (cytosol)
   Genes: NZ_CP004387_1_2463094_2461097 or NZ_CP004387_1_2848754_2850901

5. tetradecenoyl-coa cis-trans isomerization, EC 5.3.3.8
   Tetradecenoyl-CoA => H+ + (2E)-Tetradecenoyl-CoA  (cytosol)
   Genes: NZ_CP004387_1_2463094_2461097 or NZ_CP004387_1_2848754_2850901

Subsystem: oleate beta-oxidation (reductase-dependent, yeast)